De Novo Triacylglycerol Biosynthesis TG(a-21:0/i-12:0/i-19:0) (SMP0103283, PW104323)

Organism: Mus musculus
Category: Metabolic

Description
A triglyceride (TG, triacylglycerol, TAG, or triacylglyceride) is an ester derived from glycerol and three fatty acids. Triglycerides are the main constituents of body fat in humans and other animals, as well as vegetable fat. They are also present in the blood to enable the bidirectional transference of adipose fat and blood glucose from the liver, and are a major component of human skin oils (Wikipedia). De novo biosynthesis of triglycerides is also known as the phosphatidic acid pathway, and it is mainly associated with the liver and adipose tissue. All membrane-localized enzymes are coloured dark green in the image. First, dihydroxyacetone phosphate (or glycerone phosphate) from glycolysis is used by the cytosolic enzyme glycerol-3-phosphate dehydrogenase [NAD(+)] to synthesize sn-glycerol 3-phosphate. Second, the mitochondrial outer membrane enzyme glycerol-3-phosphate acyltransferase esterifies an acyl-group to the sn-1 position of sn-glycerol 3-phosphate to form 1-acyl-sn-glycerol 3-phosphate (lysophosphatidic acid or LPA). The next three steps are localized to the endoplasmic reticulum membrane. The enzyme 1-acyl-sn-glycerol-3-phosphate acyltransferase converts LPA into phosphatidic acid (1,2-diacyl-sn-glycerol 3-phosphate) by esterifying an acyl-group to the sn-2 position of the glycerol backbone. Next, magnesium-dependent phosphatidate phosphatase catalyzes the conversion of phosphatidic acid into diacylglycerol. Last, the enzyme diacylglycerol O-acyltransferase synthesizes triacylglycerol from diacylglycerol and a fatty acyl-CoA.

Proteins
Diacylglycerol O-acyltransferase 1 (Dgat1, Q9Z2A7); Glycerol-3-phosphate acyltransferase 1, mitochondrial (Gpam, Q61586); Phosphatidate phosphatase LPIN1 (Lpin1, Q91ZP3); 1-acyl-sn-glycerol-3-phosphate acyltransferase beta (Agpat2, Q8K3K7); Glycerol-3-phosphate dehydrogenase [NAD(+)], cytoplasmic (Gpd1, P13707)

Metabolites
Anteisoheneicosanoyl-CoA; Coenzyme A; DG(a-21:0/i-12:0/0:0); Dihydroxyacetone phosphate; Glycerol 3-phosphate; Hydrogen Ion; Isododecanoyl-CoA; Isononadecanoyl-CoA; LPA(a-21:0/0:0); NAD; NADH; PA(a-21:0/i-12:0); Phosphate; TG(a-21:0/i-12:0/i-19:0); Water

Steps
1. NADH + Dihydroxyacetone phosphate + Hydrogen Ion => NAD + Glycerol 3-phosphate; enzyme: Glycerol-3-phosphate dehydrogenase [NAD(+)], cytoplasmic (Gpd1)
2. Anteisoheneicosanoyl-CoA + Glycerol 3-phosphate => Coenzyme A + LPA(a-21:0/0:0); enzyme: Glycerol-3-phosphate acyltransferase 1, mitochondrial (Gpam)
3. Transport: LPA(a-21:0/0:0) [Mitochondrial Outer Membrane] => LPA(a-21:0/0:0) [Endoplasmic Reticulum Membrane]
4. Isododecanoyl-CoA + LPA(a-21:0/0:0) => Coenzyme A + PA(a-21:0/i-12:0); enzyme: 1-acyl-sn-glycerol-3-phosphate acyltransferase beta (Agpat2)
5. Water + PA(a-21:0/i-12:0) => DG(a-21:0/i-12:0/0:0) + Phosphate; enzyme: Phosphatidate phosphatase LPIN1 (Lpin1)
6. DG(a-21:0/i-12:0/0:0) + Isononadecanoyl-CoA => Coenzyme A + TG(a-21:0/i-12:0/i-19:0); enzyme: Diacylglycerol O-acyltransferase 1 (Dgat1)

Linked pathways
Glycolysis via Dihydroxyacetone phosphate